One subsystem of allOutput (diCenzo-GC/S_meliloti_pSymA_swapping), a genome-scale metabolic model of an organism or community that the file does not name: 21 reactions and 22 genes.
The model file names no subsystems; reactions are grouped by the subsystem or pathway that their identifiers have in BiGG, VMH, KEGG or MetaCyc, so a group may be only a fragment of its pathway.

- tRNA(Tyr) + H+ + ATP + L-Tyrosine => PPi + AMP + L-Tyrosyl-tRNA(Tyr) in the cytosol. L-Tyrosyl-tRNA(Tyr) synthetase (EC 6.1.1.1), encoded by Annotated_BL225C.CDS.8626.
- tRNA(Ala) + H+ + ATP + L-Alanine => PPi + AMP + L-Alanyl-tRNA in the cytosol. L-Alanyl-tRNA(Ala) synthetase (EC 6.1.1.7), encoded by Annotated_BL225C.CDS.8684.
- tRNA(Arg) + H+ + ATP + L-Arginine => PPi + AMP + L-Arginyl-tRNA in the cytosol. L-Arginyl-tRNA(Arg) synthetase (EC 6.1.1.19), encoded by Annotated_BL225C.CDS.8295.
- tRNA(Asp) + H+ + ATP + L-Aspartate => PPi + AMP + Asp-tRNA(Asn) in the cytosol. L-Aspartyl-tRNA(Asn) synthetase (EC 6.1.1.23), encoded by unknown gene.
- H2O + ATP + Asp-tRNA(Asn) + L-Asparagine => H+ + Phosphate + ADP + L-Glutamate + Asn-tRNA(Asn) in the cytosol. L-Aspartyl-tRNA(Asn) amidotransferase (EC 6.3.5.6), encoded by Annotated_BL225C.CDS.1012 and Annotated_BL225C.CDS.8077 and Annotated_BL225C.CDS.8076.
- tRNA(Gln) + H+ + ATP + L-Glutamate => PPi + AMP + Glu-tRNA(Gln) in the cytosol. L-Glutamyl-tRNA(Gln) synthetase (EC 6.1.1.24), encoded by unknown gene.
- H2O + ATP + L-Glutamine + Glu-tRNA(Gln) => H+ + Phosphate + ADP + L-Glutamate + Gln-tRNA(Gln) in the cytosol. L-Glutamyl-tRNA(Gln) amidotransferase (EC 6.3.5.7), encoded by Annotated_BL225C.CDS.1012 and Annotated_BL225C.CDS.8077 and Annotated_BL225C.CDS.8076.
- tRNA(Cys) + H+ + ATP + L-Cysteine => PPi + AMP + L-Cysteinyl-tRNA(Cys) in the cytosol. L-Cysteinyl-tRNA(Cys) synthetase (EC 6.1.1.16), encoded by Annotated_BL225C.CDS.7877.
- tRNA(Gly) + H+ + ATP + Glycine => PPi + AMP + Glycyl-tRNA(Gly) in the cytosol. L-Glycyl-tRNA(Gly) synthetase (EC 6.1.1.14), encoded by Annotated_BL225C.CDS.7612 and Annotated_BL225C.CDS.7608.
- tRNA(His) + H+ + ATP + L-Histidine => PPi + AMP + L-Histidyl-tRNA(His) in the cytosol. L-Histidyl-tRNA(His) synthetase (EC 6.1.1.21), encoded by Annotated_BL225C.CDS.7544.
- tRNA(Ile) + H+ + ATP + L-Isoleucine => PPi + AMP + L-Isoleucyl-tRNA(Ile) in the cytosol. L-Isoleucyl:tRNA(Ile) synthetase (EC 6.1.1.5), encoded by Annotated_BL225C.CDS.7554.
- tRNA(Leu) + H+ + ATP + L-Leucine => PPi + AMP + L-Leucyl-tRNA in the cytosol. L-Leucyl-tRNA(Leu) synthetase (EC 6.1.1.4), encoded by Annotated_BL225C.CDS.10232.
- tRNA(Lys) + H+ + ATP + L-Lysine => PPi + AMP + L-Lysyl-tRNA in the cytosol. L-Lysyl-tRNA(Lys) synthetase (EC 6.1.1.6), encoded by Annotated_BL225C.CDS.9866.
- tRNA(Met) + H+ + ATP + L-Methionine => PPi + AMP + L-Methionyl-tRNA in the cytosol. L-Methionyl-tRNA(Met) synthetase (EC 6.1.1.10), encoded by Annotated_BL225C.CDS.8415.
- tRNA(Phe) + H+ + ATP + L-Phenylalanine => PPi + AMP + L-Phenylalanyl-tRNA(Phe) in the cytosol. L-Phenylalanyl-tRNA(Phe) synthetase (EC 6.1.1.20), encoded by Annotated_BL225C.CDS.10528 and Annotated_BL225C.CDS.10529.
- tRNA(Pro) + H+ + ATP + L-Proline => PPi + AMP + L-Prolyl-tRNA(Pro) in the cytosol. L-Prolyl-tRNA(Pro) synthetase (EC 6.1.1.15), encoded by Annotated_BL225C.CDS.8052.
- tRNA(Ser) + H+ + ATP + L-Serine => PPi + AMP + L-Seryl-tRNA(Ser) in the cytosol. L-Seryl-tRNA(Ser) synthetase (EC 6.1.1.11), encoded by Annotated_BL225C.CDS.8304.
- tRNA(Thr) + H+ + ATP + L-Threonine => PPi + AMP + L-Threonyl-tRNA(Thr) in the cytosol. L-Threonyl-tRNA(Thr) synthetase (EC 6.1.1.3), encoded by Annotated_BL225C.CDS.8194.
- tRNA(Trp) + H+ + ATP + L-Tryptophan => PPi + AMP + L-Tryptophanyl-tRNA(Trp) in the cytosol. L-Tryptophanyl-tRNA(Trp) synthetase (EC 6.1.1.2), encoded by Annotated_BL225C.CDS.7180.
- tRNA(Val) + H+ + ATP + L-Valine => PPi + AMP + L-Valyl-tRNA(Val) in the cytosol. L-Valyl-tRNA(Val) synthetase (EC 6.1.1.9), encoded by Annotated_BL225C.CDS.8288.
- tRNA(Asp) + H+ + ATP + L-Aspartate => PPi + AMP + L-Aspartyl-tRNA(Asp) in the cytosol. L-Aspartyl-tRNA(Asp) synthetase (EC 6.1.1.12, 6.1.1.23), encoded by Annotated_BL225C.CDS.7960.

Genes: Annotated_BL225C.CDS.8626, Annotated_BL225C.CDS.8684, Annotated_BL225C.CDS.8295, Annotated_BL225C.CDS.7877, Annotated_BL225C.CDS.7612, Annotated_BL225C.CDS.7608, Annotated_BL225C.CDS.7544, Annotated_BL225C.CDS.7554, Annotated_BL225C.CDS.10232, Annotated_BL225C.CDS.9866, Annotated_BL225C.CDS.8415, Annotated_BL225C.CDS.10528, Annotated_BL225C.CDS.10529, Annotated_BL225C.CDS.8052, Annotated_BL225C.CDS.8304, Annotated_BL225C.CDS.8194, Annotated_BL225C.CDS.7180, Annotated_BL225C.CDS.8288, Annotated_BL225C.CDS.7960, Annotated_BL225C.CDS.1012, Annotated_BL225C.CDS.8077, Annotated_BL225C.CDS.8076

Subsystem: Aminoacyl-tRNA biosynthesis